One subsystem of AOryzifermentans (Anna-cell/mimeco), a genome-scale metabolic model of an organism or community that the file does not name: 8 reactions and 7 genes.

reaction | equation | compartment | EC | gene rule | PMID
(R)-Acetoin:NAD+ oxidoreductase | NAD + (-)-acetoin <-> H+ + NADH + DTYL | cytosol | 1.1.1.303 | (WP_035354178.1 or WP_063354007.1) and (WP_063353664.1 or WP_089178949.1) | -
pyruvate:pyruvate acetaldehydetransferase (decarboxylating) | H+ + 2 Pyruvate -> CO2 + ALCTT | cytosol | 2.2.1.6, 4.1.3.18 | WP_006117449.1 or WP_089178565.1 | -
2-Acetolactate pyruvate-lyase (carboxylating) | ALCTT + TPP <-> Pyruvate + 2-Hydroxyethyl-ThPP | cytosol | 2.2.1.6, 4.1.3.18 | WP_006117449.1 or WP_089178565.1 | -
pyruvate:thiamin diphosphate acetaldehydetransferase (decarboxylating) | H+ + Pyruvate + TPP -> CO2 + 2-Hydroxyethyl-ThPP | cytosol | 4.1.1.1 | ((WP_006117449.1 or WP_089178565.1) and (WP_035354178.1 or WP_063354007.1) and WP_089178949.1) or WP_006115789.1 | -
(S)-2-Aceto-2-hydroxybutanoate pyruvate-lyase (carboxylating) | 2-Hydroxyethyl-ThPP + 2-Oxobutyrate <-> TPP + 2-Aceto-2-hydroxybutanoate | cytosol | 2.2.1.6, 4.1.3.18 | WP_006117449.1 or WP_089178565.1 | -
(S)-2-Acetolactate pyruvate-lyase (carboxylating) | TPP + (2S)-2-hydroxy-2-methyl-3-oxobutanoate <-> Pyruvate + 2-Hydroxyethyl-ThPP | cytosol | 2.2.1.6, 4.1.3.18 | WP_006117449.1 or WP_089178565.1 | -
pyruvate:2-oxobutanoate acetaldehydetransferase (decarboxylating) | H+ + Pyruvate + 2-Oxobutyrate -> CO2 + 2-Aceto-2-hydroxybutanoate | cytosol | 2.2.1.6, 4.1.3.18 | WP_006117449.1 or WP_089178565.1 | -
pyruvate:pyruvate acetaldehydetransferase (decarboxylating) | H+ + 2 Pyruvate -> CO2 + (2S)-2-hydroxy-2-methyl-3-oxobutanoate | cytosol | 2.2.1.6, 4.1.3.18 | WP_006117449.1 or WP_089178565.1 | -

Genes: WP_006117449.1, WP_089178565.1, WP_035354178.1, WP_063354007.1, WP_089178949.1, WP_006115789.1, WP_063353664.1

Subsystem: pyruvate fermentation to (R)-acetoin I